# Glycine, serine and threonine metabolism - Bacillus sp. X1(2014)
KEGG pathway gst00260
Organism: Bacillus sp. X1(2014) (Prokaryotes > Bacteria > Bacilli > Bacillus)
Genes are placed on KEGG's reference pathway by orthology. The organism may not use every step.
Class: Metabolism > Amino acid metabolism

[Threonine biosynthesis, aspartate => homoserine => threonine (module M00018, complete in this genome)]
1. L-Aspartate => 4-Phospho-L-aspartate. ATP + L-Aspartate <=> ADP + 4-Phospho-L-aspartate (R00480, EC 2.7.2.4). Catalysed by aspartate kinase: HW35_05435, HW35_16895, HW35_02360.
2. 4-Phospho-L-aspartate => L-Aspartate 4-semialdehyde. L-Aspartate 4-semialdehyde + Orthophosphate + NADP+ <=> 4-Phospho-L-aspartate + NADPH + H+ (R02291, EC 1.2.1.11). Catalysed by aspartate-semialdehyde dehydrogenase: HW35_16890.
3. L-Aspartate 4-semialdehyde <=> L-Homoserine. L-Homoserine + NAD+ <=> L-Aspartate 4-semialdehyde + NADH + H+ (R01773, EC 1.1.1.3). Catalysed by homoserine dehydrogenase: HW35_06600, HW35_17705. Alternatively: L-Homoserine + NADP+ <=> L-Aspartate 4-semialdehyde + NADPH + H+ (R01775, EC 1.1.1.3). Catalysed by homoserine dehydrogenase: HW35_06600, HW35_17705.
4. L-Homoserine => O-Phospho-L-homoserine. ATP + L-Homoserine <=> ADP + O-Phospho-L-homoserine (R01771, EC 2.7.1.39). Catalysed by homoserine kinase: HW35_06590.
5. O-Phospho-L-homoserine => L-Threonine. O-Phospho-L-homoserine + H2O <=> L-Threonine + Orthophosphate (R01466, EC 4.2.3.1). Catalysed by threonine synthase: HW35_08115, HW35_06595.

[Serine biosynthesis, glycerate-3P => serine (module M00020, complete in this genome)]
1. 3-Phospho-D-glycerate <=> 3-Phosphonooxypyruvate. 3-Phospho-D-glycerate + NAD+ <=> 3-Phosphonooxypyruvate + NADH + H+ (R01513, EC 1.1.1.95). Catalysed by D-3-phosphoglycerate dehydrogenase / 2-oxoglutarate reductase: HW35_06605.
2. 3-Phosphonooxypyruvate <=> O-Phospho-L-serine. O-Phospho-L-serine + 2-Oxoglutarate <=> 3-Phosphonooxypyruvate + L-Glutamate (R04173, EC 2.6.1.52). Catalysed by phosphoserine aminotransferase: HW35_00565.
3. O-Phospho-L-serine => L-Serine. O-Phospho-L-serine + H2O <=> L-Serine + Orthophosphate (R00582, EC 3.1.3.3). Catalysed by phosphoserine phosphatase: HW35_01935.

[Glycine cleavage system (module M00621, complete in this genome)]
1. Glycine + Lipoylprotein <=> [Protein]-S8-aminomethyldihydrolipoyllysine + CO2 (R03425, EC 1.4.4.2). Catalysed by glycine cleavage system P protein (glycine dehydrogenase) subunit 1: HW35_04150; glycine cleavage system P protein (glycine dehydrogenase) subunit 2: HW35_04145.
2. [Protein]-S8-aminomethyldihydrolipoyllysine + Tetrahydrofolate <=> Dihydrolipoylprotein + 5,10-Methylenetetrahydrofolate + Ammonia (R04125, EC 2.1.2.10). Catalysed by glycine cleavage system T protein (aminomethyltransferase): HW35_04155.
3. Dihydrolipoylprotein => Lipoylprotein. Dihydrolipoylprotein + NAD+ <=> Lipoylprotein + NADH + H+ (R03815, EC 1.8.1.4). Catalysed by dihydrolipoyl dehydrogenase: HW35_15945, HW35_03895.
4. From the substrate of step 2: Glycine + Tetrahydrofolate => Ammonia + 5,10-Methylenetetrahydrofolate. Glycine + Tetrahydrofolate + NAD+ <=> 5,10-Methylenetetrahydrofolate + Ammonia + CO2 + NADH + H+ (R01221, EC 1.4.1.27). Catalysed by glycine cleavage system P protein (glycine dehydrogenase) subunit 1: HW35_04150; glycine cleavage system P protein (glycine dehydrogenase) subunit 2: HW35_04145; dihydrolipoyl dehydrogenase: HW35_15945, HW35_03895; glycine cleavage system T protein (aminomethyltransferase): HW35_04155; glycine cleavage system H protein: HW35_07130.

[Further reactions]
* Glycine <=> L-Serine. 5,10-Methylenetetrahydrofolate + Glycine + H2O <=> Tetrahydrofolate + L-Serine (R00945, EC 2.1.2.1). Catalysed by glycine hydroxymethyltransferase: HW35_09145.
* L-Serine => Pyruvate. L-Serine <=> Pyruvate + Ammonia (R00220, EC 4.3.1.17, 4.3.1.19). Catalysed by L-serine dehydratase: HW35_16615, HW35_16620; threonine dehydratase: HW35_00800, eutB (HW35_17675).
* Ectoine => N(alpha)-Acetyl-L-2,4-diaminobutyrate. Ectoine + H2O <=> N(alpha)-Acetyl-L-2,4-diaminobutyrate (R09800, EC 3.5.4.44). Catalysed by ectoine hydrolase: HW35_17680, HW35_17715.
* L-Cystathionine <=> L-Cysteine. L-Cystathionine + H2O <=> L-Cysteine + Ammonia + 2-Oxobutanoate (R01001, EC 4.4.1.1). Catalysed by cystathionine gamma-lyase / homocysteine desulfhydrase: HW35_04705.
* 5-Hydroxyectoine <=> (2S,3S)-2-Acetamido-3-hydroxy-4-aminobutyrate. 5-Hydroxyectoine + H2O <=> (2S,3S)-2-Acetamido-3-hydroxy-4-aminobutyrate (R13638, EC 3.5.4.44). Catalysed by ectoine hydrolase: HW35_17680, HW35_17715.
* Glycine <=> L-2-Amino-3-oxobutanoic acid. Acetyl-CoA + Glycine <=> CoA + L-2-Amino-3-oxobutanoic acid (R00371, EC 2.3.1.29). Catalysed by glycine C-acetyltransferase: HW35_00915.
* L-Threonine => 2-Oxobutanoate. L-Threonine <=> 2-Oxobutanoate + Ammonia (R00996, EC 4.3.1.19). Catalysed by threonine dehydratase: HW35_00800, eutB.
* L-Serine => Phosphatidylserine. CDP-diacylglycerol + L-Serine <=> CMP + Phosphatidylserine (R01800, EC 2.7.8.8). Catalysed by CDP-diacylglycerol---serine O-phosphatidyltransferase: HW35_00035, HW35_04675.
* L-Serine => L-Tryptophan. L-Serine + Indoleglycerol phosphate <=> L-Tryptophan + D-Glyceraldehyde 3-phosphate + H2O (R02722, EC 4.2.1.20). Catalysed by tryptophan synthase alpha chain: HW35_02540; tryptophan synthase beta chain: HW35_02545.
* D-Glycerate <=> Hydroxypyruvate. D-Glycerate + NAD+ <=> Hydroxypyruvate + NADH + H+ (R01388, EC 1.1.1.81). Catalysed by glyoxylate/hydroxypyruvate reductase: HW35_01915.
* D-Glycerate <=> Hydroxypyruvate. D-Glycerate + NADP+ <=> Hydroxypyruvate + NADPH + H+ (R01392, EC 1.1.1.79, 1.1.1.81). Catalysed by glyoxylate/hydroxypyruvate reductase: HW35_01915.
* D-Glycerate => 2-Phospho-D-glycerate. D-Glycerate + ATP <=> 2-Phospho-D-glycerate + ADP (R08572, EC 2.7.1.165). Catalysed by glycerate 2-kinase: HW35_13865.
* 2-Phospho-D-glycerate <=> 3-Phospho-D-glycerate (R01518, EC 5.4.2.11, 5.4.2.12). Catalysed by 2,3-bisphosphoglycerate-dependent phosphoglycerate mutase: HW35_04110; 2,3-bisphosphoglycerate-independent phosphoglycerate mutase: HW35_07400.

[Modules complete in this genome]
* Serine biosynthesis, glycerate-3P => serine (M00020)
* Threonine biosynthesis, aspartate => homoserine => threonine (M00018)
* Glycine cleavage system (M00621)
